A KEGG organism pathway
Organism: Escherichia coli W (Prokaryotes > Bacteria > Enterobacteria > Escherichia)
Projected from a reference pathway through KEGG orthologs, so not all of it need apply to this organism.

Reaction sequence 1
(1) Malonyl-[acyl-carrier protein] => Malonyl-[acp] methyl ester. S-Adenosyl-L-methionine + Malonyl-[acyl-carrier protein] <=> S-Adenosyl-L-homocysteine + Malonyl-[acp] methyl ester (R09543, EC 2.1.1.197). Catalysed by malonyl-CoA O-methyltransferase: bioC (ECW_m0832).
(2) Malonyl-[acp] methyl ester => 3-Ketoglutaryl-[acp] methyl ester. Malonyl-[acp] methyl ester + Malonyl-[acyl-carrier protein] <=> 3-Ketoglutaryl-[acp] methyl ester + CO2 + Acyl-carrier protein (R10115, EC 2.3.1.179, 2.3.1.41). Catalysed by 3-oxoacyl-[acyl-carrier-protein] synthase I: fabB (ECW_m2512); 3-oxoacyl-[acyl-carrier-protein] synthase II: fabF (ECW_m1203).
(3) 3-Ketoglutaryl-[acp] methyl ester => 3-Hydroxyglutaryl-[acp] methyl ester. 3-Ketoglutaryl-[acp] methyl ester + NADPH + H+ <=> 3-Hydroxyglutaryl-[acp] methyl ester + NADP+ (R10116, EC 1.1.1.100). Catalysed by 3-oxoacyl-[acyl-carrier protein] reductase: fabG (ECW_m1201).
(4) 3-Hydroxyglutaryl-[acp] methyl ester => Enoylglutaryl-[acp] methyl ester. 3-Hydroxyglutaryl-[acp] methyl ester <=> Enoylglutaryl-[acp] methyl ester + H2O (R10117, EC 4.2.1.59). Catalysed by 3-hydroxyacyl-[acyl-carrier-protein] dehydratase: fabZ (ECW_m0176).
(5) Enoylglutaryl-[acp] methyl ester => Glutaryl-[acp] methyl ester. Enoylglutaryl-[acp] methyl ester + NADPH + H+ <=> Glutaryl-[acp] methyl ester + NADP+ (R10118, EC 1.3.1.10). Catalysed by enoyl-[acyl-carrier protein] reductase I: fabI (ECW_m1384).
(6) Glutaryl-[acp] methyl ester => 3-Ketopimeloyl-[acp] methyl ester. Glutaryl-[acp] methyl ester + Malonyl-[acyl-carrier protein] <=> 3-Ketopimeloyl-[acp] methyl ester + CO2 + Acyl-carrier protein (R10119, EC 2.3.1.179, 2.3.1.41). Catalysed by 3-oxoacyl-[acyl-carrier-protein] synthase I: fabB; 3-oxoacyl-[acyl-carrier-protein] synthase II: fabF.
(7) 3-Ketopimeloyl-[acp] methyl ester => 3-Hydroxypimeloyl-[acp] methyl ester. 3-Ketopimeloyl-[acp] methyl ester + NADPH + H+ <=> 3-Hydroxypimeloyl-[acp] methyl ester + NADP+ (R10120, EC 1.1.1.100). Catalysed by 3-oxoacyl-[acyl-carrier protein] reductase: fabG.
(8) 3-Hydroxypimeloyl-[acp] methyl ester => Enoylpimeloyl-[acp] methyl ester. 3-Hydroxypimeloyl-[acp] methyl ester <=> Enoylpimeloyl-[acp] methyl ester + H2O (R10121, EC 4.2.1.59). Catalysed by 3-hydroxyacyl-[acyl-carrier-protein] dehydratase: fabZ.
(9) Enoylpimeloyl-[acp] methyl ester => Pimeloyl-[acyl-carrier protein] methyl ester. Enoylpimeloyl-[acp] methyl ester + NADPH + H+ <=> Pimeloyl-[acyl-carrier protein] methyl ester + NADP+ (R10122, EC 1.3.1.10). Catalysed by enoyl-[acyl-carrier protein] reductase I: fabI.
(10) Pimeloyl-[acyl-carrier protein] methyl ester => Pimeloyl-[acyl-carrier protein]. Pimeloyl-[acyl-carrier protein] methyl ester + H2O <=> Pimeloyl-[acyl-carrier protein] + Methanol (R09725, EC 3.1.1.85). Catalysed by pimeloyl-[acyl-carrier protein] methyl ester esterase: bioH (ECW_m3670).

Reaction sequence 2
(1) Pimeloyl-[acyl-carrier protein] => 8-Amino-7-oxononanoate. Pimeloyl-[acyl-carrier protein] + L-Alanine <=> 8-Amino-7-oxononanoate + Acyl-carrier protein + CO2 (R10124, EC 2.3.1.47). Catalysed by 8-amino-7-oxononanoate synthase: bioF (ECW_m0831), ECW_m3252.
(2) New starting compound: Pimeloyl-CoA => 8-Amino-7-oxononanoate. Pimeloyl-CoA + L-Alanine <=> 8-Amino-7-oxononanoate + CoA + CO2 (R03210, EC 2.3.1.47). Catalysed by 8-amino-7-oxononanoate synthase: bioF, ECW_m3252.
(3) 8-Amino-7-oxononanoate => 7,8-Diaminononanoate. S-Adenosyl-L-methionine + 8-Amino-7-oxononanoate <=> S-Adenosyl-4-methylthio-2-oxobutanoate + 7,8-Diaminononanoate (R03231, EC 2.6.1.62). Catalysed by adenosylmethionine---8-amino-7-oxononanoate aminotransferase: bioA (ECW_m0829).
(4) 7,8-Diaminononanoate => Dethiobiotin. ATP + 7,8-Diaminononanoate + CO2 <=> ADP + Orthophosphate + Dethiobiotin (R03182, EC 6.3.3.3). Catalysed by dethiobiotin synthetase: bioD (ECW_m0833), ynfK (ECW_m1758).
(5) Dethiobiotin => Biotin. Dethiobiotin + Sulfur donor + 2 S-Adenosyl-L-methionine + 2 e- + 2 H+ <=> Biotin + 2 L-Methionine + 2 5'-Deoxyadenosine (R01078, EC 2.8.1.6). Catalysed by biotin synthase: bioB (ECW_m0830).

Further reactions
8-Amino-7-(carboxyamino)nonanoate => Dethiobiotin. 8-Amino-7-(carboxyamino)nonanoate + ATP <=> Dethiobiotin + ADP + Orthophosphate (R12934, EC 6.3.3.3). Catalysed by dethiobiotin synthetase: bioD, ynfK.
Biotin => Biotinyl-5'-AMP. ATP + Biotin <=> Diphosphate + Biotinyl-5'-AMP (R01074, EC 6.3.4.15). Catalysed by BirA family transcriptional regulator, biotin operon repressor / biotin---[acetyl-CoA-carboxylase] ligase: birA (ECW_m4331).
Biotinyl-5'-AMP => Holo-[carboxylase]. Biotinyl-5'-AMP + Apo-[carboxylase] <=> AMP + Holo-[carboxylase] (R05145, EC 6.3.4.15). Catalysed by BirA family transcriptional regulator, biotin operon repressor / biotin---[acetyl-CoA-carboxylase] ligase: birA.
Biotin sulfoxide => Biotin. Biotin sulfoxide + NADPH + H+ <=> Biotin + NADP+ + H2O (R10127, EC 1.-.-.-). Catalysed by biotin/methionine sulfoxide reductase: bisC (ECW_m3823).

This pathway is Biotin metabolism - Escherichia coli W.
KEGG pathway elw00780
Class: Metabolism > Metabolism of cofactors and vitamins

Biotin (vitamin H or vitamin B7) is the essential cofactor of biotin-dependent carboxylases, such as pyruvate carboxylase and acetyl-CoA carboxylase. Mammals cannot synthesize biotin, while in bacteria, fungi, and plants it is synthesized from pimelate thioester through different pathways. In E. coli and many organisms, pimelate thioester is derived from malonyl-ACP. The pathway starts with the methylation to malonyl-ACP methyl ester, followed by the fatty acid chain elongation cycle to form pimeloyl-ACP methyl ester, which is then demethylated to form pimeloyl-ACP. Pimeloyl-ACP is converted to biotin through the final four steps in the biotin bicyclic ring assembly, which are conserved among biotin-producing organisms. In B. subtilis, biotin is derived from pimeloyl-ACP formed by oxidative cleavage of long-chain acyl-ACPs. Some bacteria synthesize biotin from pimeloyl-CoA derived from pimelate. Biotin is covalently attached to biotin-dependent carboxylase by biotin protein ligase, also known as holocarboxylase synthase in mammals, to form an active holocarboxylase. After degradation of the biotinylated carboxylase into biocytin, it is further degraded by biotinidase to release free biotin, which is recycled in holocarboxylase synthesis. Biotin is catabolized by beta-oxidation of the valeric acid side chain or oxidation of sulfur in the heterocyclic ring.

Modules complete in this genome
Biotin biosynthesis, pimeloyl-ACP/CoA => biotin (M00123)
Pimeloyl-ACP biosynthesis, BioC-BioH pathway, malonyl-ACP => pimeloyl-ACP (M00572)
